One subsystem of AGORA2 Mycobacterium abscessus 5S 1215, a genome-scale metabolic model of Mycobacterium abscessus 5S 1215, version 2.01: 5 reactions and 13 genes.
Reactions are grouped by the subsystem they have in other AGORA2 strains.

1. Aminobutyraldehyde Dehydrogenase, EC 1.2.1.-, 1.2.1.19, 1.2.1.3
   4-Aminobutanal + H2O + NAD+ → 4-Aminobutanoate + 2 H+ + NADH  (cytoplasm)
   Genes: HJ84_RS00820 or HJ84_RS06610 or HJ84_RS06910 or HJ84_RS08450 or HJ84_RS06325 or HJ84_RS02855 or HJ84_RS16405 or HJ84_RS00260 or HJ84_RS02275 or HJ84_RS15415 or HJ84_RS08125

2. 4-Aminobutyraldehyde:nad[c]+ oxidoreductase, EC 1.2.1.3
   4-Aminobutanal + H2O + NADP+ ⇌ 4-Aminobutanoate + 2 H+ + NADPH  (cytoplasm)
   Genes: HJ84_RS06325 or HJ84_RS06610 or HJ84_RS06910 or HJ84_RS08450 or HJ84_RS00820 or HJ84_RS16405 or HJ84_RS00260 or HJ84_RS02275 or HJ84_RS15415 or HJ84_RS02855

3. Aspartate 1-Decarboxylase, EC 4.1.1.11, 4.1.1.15
   L-aspartate + H+ → beta-alanine + CO2  (cytoplasm)
   Genes: 1001734.3.219.peg

4. B-alanine-pyruvate aminotransferase, EC 2.6.1.18
   beta-alanine + Pyruvate ⇌ L-alanine + 3-oxopropanoate  (cytoplasm)
   Genes: HJ84_RS12745

5. Beta-Aminopropion Aldehyde:NAD+ Oxidoreductase
   beta-Aminopropion aldehyde + H2O + NAD+ → beta-alanine + 2 H+ + NADH  (cytoplasm)
   Genes: HJ84_RS02855 or HJ84_RS00260 or HJ84_RS02275 or HJ84_RS15415 or HJ84_RS16405 or HJ84_RS08450 or HJ84_RS06910 or HJ84_RS06610 or HJ84_RS00820 or HJ84_RS06325

Genes: HJ84_RS00820, HJ84_RS06610, HJ84_RS06910, HJ84_RS08450, HJ84_RS06325, HJ84_RS02855, HJ84_RS16405, HJ84_RS00260, HJ84_RS02275, HJ84_RS15415, HJ84_RS08125, HJ84_RS12745, 1001734.3.219.peg

Subsystem: Beta-alanine metabolism